Cysteine Metabolism in an organism or community that the file does not name
Subsystem of P2_D9 (Mvgnu/glyclact), a genome-scale metabolic model of an organism or community that the file does not name. It holds 17 reactions and 21 genes.
The model file names no subsystems; reactions are grouped by the subsystem or pathway that their identifiers have in BiGG, VMH, KEGG or MetaCyc, so a group may be only a fragment of its pathway.

1. 3-sulfino-alanine transaminase (irreversible), EC 2.6.1.1
   3-Sulfino-L-alanine + 2-Oxoglutarate + H+ <-> 3-Sulfinopyruvate + L-Glutamate  (cytosol)
   MetaNetX MNXR94980

2. Adenylyl-sulfate kinase, EC 2.7.1.25
   Adenosine 5'-phosphosulfate + ATP -> ADP + H+ + 3'-Phosphoadenylyl sulfate  (cytosol)
   Genes: EIOIGFPH_02470
   Rhea 24152, 24153; KEGG R00509; MetaNetX MNXR95159

3. Phosphoadenylyl-sulfate reductase (thioredoxin), EC 1.8.4.8
   3'-Phosphoadenylyl sulfate + Reduced thioredoxin -> 2 H+ + Adenosine 3',5'-bisphosphate + Sulfite + Oxidized thioredoxin  (cytosol)
   Genes: EIOIGFPH_01528 or EIOIGFPH_01668 or EIOIGFPH_02473 or EIOIGFPH_03236
   KEGG R02021; MetaNetX MNXR102376

4. 3',5'-bisphosphate nucleotidase, EC 3.1.3.7, 3.1.3.97
   H2O + Adenosine 3',5'-bisphosphate -> AMP + Phosphate  (cytosol)
   Genes: EIOIGFPH_03736
   Rhea 10040, 10041; KEGG R00188; MetaNetX MNXR96321

5. Phosphoadenylyl-sulfate reductase (glutaredoxin), EC 1.8.4.8
   Glutaredoxin (reduced) + 3'-Phosphoadenylyl sulfate -> Glutaredoxin (oxidized) + 2 H+ + Adenosine 3',5'-bisphosphate + Sulfite  (cytosol)
   Genes: EIOIGFPH_04398 or EIOIGFPH_04412
   MetaNetX MNXR102377

6. Alanyl aminopeptidase (cys-gly), EC 3.4.11.1, 3.4.11.2, 3.4.11.23, 3.4.13.-, 3.4.13.18
   Cys Gly + H2O -> L-Cysteine + Glycine  (cytosol)
   Genes: EIOIGFPH_00326 or EIOIGFPH_00368 or EIOIGFPH_02879 or EIOIGFPH_04496 or (EIOIGFPH_00424 and EIOIGFPH_02211)
   Rhea 28783, 28784; KEGG R00899; MetaNetX MNXR95828

7. Cysteine Desulfhydrase, EC 4.4.1.1, 4.4.1.28, 4.4.1.8
   L-Cysteine + H2O -> Hydrogen sulfide + Ammonium + Pyruvate  (cytosol)
   Genes: EIOIGFPH_03867
   Rhea 24931, 24932; KEGG R00782; MetaNetX MNXR96994

8. Cysteine synthase, EC 2.5.1.47, 2.5.1.65
   O-Acetyl-L-serine + Hydrogen sulfide -> Acetate + L-Cysteine + H+  (cytosol)
   Genes: EIOIGFPH_01572
   Rhea 14829, 14830; KEGG R00897; MetaNetX MNXR97007

9. Cysteine desulfurase
   L-Cysteine <-> L-Alanine + Sulfur  (cytosol)
   Genes: EIOIGFPH_04496
   MetaNetX MNXR138195

10. Cysteine transaminase, EC 2.6.1.1, 2.6.1.3
   2-Oxoglutarate + L-Cysteine -> L-Glutamate + Mercaptopyruvate  (cytosol)
   Genes: EIOIGFPH_03288
   Rhea 17441, 17442; KEGG R00895, R00896; MetaNetX MNXR96990

11. 3-mercaptopyruvate sulfurtransferase, EC 2.8.1.2
   Hydrogen cyanide + Mercaptopyruvate -> H+ + Pyruvate + Thiocyanate  (cytosol)
   Genes: EIOIGFPH_01998
   Rhea 21740, 21741; KEGG R03106; MetaNetX MNXR138585

12. Cysteine synthase, EC 2.5.1.47, 2.5.1.65
   O-Acetyl-L-serine + Hydrogen sulfide -> Acetate + L-Cysteine + H+  (cytosol)
   Genes: EIOIGFPH_03896
   Rhea 14829, 14830; KEGG R00897; MetaNetX MNXR97007

13. ASPA2
   3-Sulfino-L-alanine + 2-Oxoglutarate + H+ -> 3-Sulfinopyruvate + L-Glutamate  (cytosol)
   Genes: EIOIGFPH_03288

14. Serine O-acetyltransferase, EC 2.3.1.30
   Acetyl-CoA + L-Serine <-> O-Acetyl-L-serine + CoA  (cytosol)
   Genes: EIOIGFPH_03489
   Rhea 24560, 24561; KEGG R00586; MetaNetX MNXR104275

15. Cysteine synthase  Thiosulfate, EC 2.5.1.47, 2.5.1.49, 4.2.99.8
   O-Acetyl-L-serine + Reduced thioredoxin + Thiosulfate -> Acetate + L-Cysteine + H+ + Sulfite + Oxidized thioredoxin  (cytosol)
   Genes: EIOIGFPH_03896
   KEGG R04859; MetaNetX MNXR95636

16. O-acetyl-L-serine sulfhydrylase, EC 2.5.1.47
   O-Acetyl-L-serine + Thiosulfate -> Acetate + S-Sulfo-L-cysteine  (cytosol)
   Genes: EIOIGFPH_02339 or EIOIGFPH_03896
   Rhea 30891, 30892; KEGG R03132; MetaNetX MNXR95415

17. S-sulfo-L-cysteine sulfite lyase
   2 Reduced glutathione + S-Sulfo-L-cysteine -> L-Cysteine + Oxidized glutathione + H+ + Sulfite  (cytosol)
   MetaNetX MNXR104299

Genes: EIOIGFPH_02470, EIOIGFPH_03896, EIOIGFPH_00326, EIOIGFPH_00368, EIOIGFPH_02879, EIOIGFPH_04496, EIOIGFPH_00424, EIOIGFPH_02211, EIOIGFPH_03288, EIOIGFPH_03736, EIOIGFPH_03867, EIOIGFPH_01572, EIOIGFPH_01998, EIOIGFPH_01528, EIOIGFPH_01668, EIOIGFPH_02473, EIOIGFPH_03236, EIOIGFPH_04398, EIOIGFPH_04412, EIOIGFPH_03489, EIOIGFPH_02339